EL (cumbof/muODE): peptidoglycan maturation (meso-diaminopimelate containing)
Organism: an organism or community that the file does not name
5 reactions and 3 genes.

1. murein D,D-carboxypeptidase (murein5p5p) (periplasm), EC 3.4.16.4
   H2O + two linked disacharide pentapeptide murein units (uncrosslinked, middle of chain) <=> D-Alanine + two linked disacharide pentapeptide and tetrapeptide murein units (uncrosslinked, middle of chain)  (cytosol)
   Genes: CP001726_1_1258 or CP001726_1_2333 or CP001726_1_587

2. murein D,D-carboxypeptidase (murein5px4p) (periplasm), EC 3.4.16.4
   D-Alanine + two disacharide linked murein units, tetrapeptide corsslinked tetrapeptide (A2pm->D-ala) (middle of chain) => H2O + two disacharide linked murein units, pentapeptide crosslinked tetrapeptide (A2pm->D-ala) (middle of chain)  (cytosol)
   Genes: CP001726_1_1258 or CP001726_1_2333 or CP001726_1_587

3. murein D,D-carboxypeptidase (murein5px4px4p) (periplasm), EC 3.4.16.4
   D-Alanine + three disacharide linked murein units (tetrapeptide crosslinked tetrapeptide (A2pm->D-ala) & tetrapeptide corsslinked tetrapeptide (A2pm->D-ala)) (middle of chain) => H2O + three disacharide linked murein units (pentapeptide crosslinked tetrapeptide (A2pm->D-ala) tetrapeptide corsslinked tetrapeptide (A2pm->D-ala)) (middle of chain)  (cytosol)
   Genes: CP001726_1_1258 or CP001726_1_2333 or CP001726_1_587

4. murein D,D-carboxypeptidase (murein5p4p) (periplasm), EC 3.4.16.4
   H2O + two linked disacharide pentapeptide and tetrapeptide murein units (uncrosslinked, middle of chain) <=> D-Alanine + two linked disacharide tetrapeptide murein units (uncrosslinked, middle of chain)  (cytosol)
   Genes: CP001726_1_1258 or CP001726_1_2333 or CP001726_1_587

5. murein D,D-carboxypeptidase (murein5p3p) (periplasm), EC 3.4.16.4
   H2O + two linked disacharide pentapeptide and tripeptide murein units (uncrosslinked, middle of chain) <=> D-Alanine + two linked disacharide tetrapeptide and tripeptide murein units (uncrosslinked, middle of chain)  (cytosol)
   Genes: CP001726_1_1258 or CP001726_1_2333 or CP001726_1_587

Genes: CP001726_1_1258, CP001726_1_2333, CP001726_1_587